One subsystem of AGORA2 Escherichia coli KTE83, a genome-scale metabolic model of Escherichia coli KTE83, version 2.01: 1153 reactions (part 5 of 5).

934. L-rhamnose transport via proton symport, periplasmatic
   H+ [periplasm] + L-Rhamnose [periplasm] ⇌ H+ [cytosol] + L-Rhamnose [cytosol]

935. SKF 104557 Carbamyl Glucuronide diffusion extracellular to periplasm
   SKF 104557 Carbamyl Glucuronide [extracellular space] ⇌ SKF 104557 Carbamyl Glucuronide [periplasm]

936. Glucuronate transport in via proton symport SKF 104557 Carbamyl Glucuronide, periplasmatic
   H+ [periplasm] + SKF 104557 Carbamyl Glucuronide [periplasm] → H+ [cytosol] + SKF 104557 Carbamyl Glucuronide [cytosol]

937. beta-glucuronidase reaction product export SKF 104557  (N-Despropyl Ropinirole), periplasmatic
   SKF 104557 (N-Despropyl Ropinirole) [cytosol] → SKF 104557 (N-Despropyl Ropinirole) [periplasm]

938. SKF 104557  (N-Despropyl Ropinirole) diffusion extracellular to periplasm
   SKF 104557 (N-Despropyl Ropinirole) [extracellular space] ⇌ SKF 104557 (N-Despropyl Ropinirole) [periplasm]

939. SKF 96990 Glucuronide diffusion extracellular to periplasm
   SKF 96990 Glucuronide [extracellular space] ⇌ SKF 96990 Glucuronide [periplasm]

940. Glucuronate transport in via proton symport SKF 96990 Glucuronide, periplasmatic
   H+ [periplasm] + SKF 96990 Glucuronide [periplasm] → H+ [cytosol] + SKF 96990 Glucuronide [cytosol]

941. beta-glucuronidase reaction product export SKF 96990, periplasmatic
   SKF 96990 [cytosol] → SKF 96990 [periplasm]

942. SKF 96990 diffusion extracellular to periplasm
   SKF 96990 [extracellular space] ⇌ SKF 96990 [periplasm]

943. SKF 89124 Glucuronide diffusion extracellular to periplasm
   SKF 89124 Glucuronide [extracellular space] ⇌ SKF 89124 Glucuronide [periplasm]

944. Glucuronate transport in via proton symport SKF 89124 Glucuronide, periplasmatic
   H+ [periplasm] + SKF 89124 Glucuronide [periplasm] → H+ [cytosol] + SKF 89124 Glucuronide [cytosol]

945. beta-glucuronidase reaction product export Hydroxy Ropinirole, periplasmatic
   Hydroxy Ropinirole [cytosol] → Hydroxy Ropinirole [periplasm]

946. Hydroxy Ropinirole diffusion extracellular to periplasm
   Hydroxy Ropinirole [extracellular space] ⇌ Hydroxy Ropinirole [periplasm]

947. rosuvastatin-glucuronide diffusion extracellular to periplasm
   rosuvastatin-glucuronide [extracellular space] ⇌ rosuvastatin-glucuronide [periplasm]

948. Glucuronate transport in via proton symport rosuvastatin-glucuronide, periplasmatic
   H+ [periplasm] + rosuvastatin-glucuronide [periplasm] → H+ [cytosol] + rosuvastatin-glucuronide [cytosol]

949. beta-glucuronidase reaction product export rosuvastatin, periplasmatic
   rosuvastatin [cytosol] → rosuvastatin [periplasm]

950. rosuvastatin diffusion extracellular to periplasm
   rosuvastatin [extracellular space] ⇌ rosuvastatin [periplasm]

951. R-6-Hydroxywarfarin Glucuronate diffusion extracellular to periplasm
   R-6-Hydroxywarfarin Glucuronate [extracellular space] ⇌ R-6-Hydroxywarfarin Glucuronate [periplasm]

952. Glucuronate transport in via proton symport R-6-Hydroxywarfarin Glucuronate, periplasmatic
   R-6-Hydroxywarfarin Glucuronate [periplasm] + H+ [periplasm] → R-6-Hydroxywarfarin Glucuronate [cytosol] + H+ [cytosol]

953. beta-glucuronidase reaction product export R-6-Hydroxywarfarin, periplasmatic
   R-6-Hydroxywarfarin [cytosol] → R-6-Hydroxywarfarin [periplasm]

954. R-6-Hydroxywarfarin diffusion extracellular to periplasm
   R-6-Hydroxywarfarin [extracellular space] ⇌ R-6-Hydroxywarfarin [periplasm]

955. R-7-Hydroxy Warfarin Glucuronate diffusion extracellular to periplasm
   R-7-Hydroxy Warfarin Glucuronate [extracellular space] ⇌ R-7-Hydroxy Warfarin Glucuronate [periplasm]

956. Glucuronate transport in via proton symport R-7-Hydroxy Warfarin Glucuronate, periplasmatic
   R-7-Hydroxy Warfarin Glucuronate [periplasm] + H+ [periplasm] → R-7-Hydroxy Warfarin Glucuronate [cytosol] + H+ [cytosol]

957. beta-glucuronidase reaction product export R-7-Hydroxywarfarin, periplasmatic
   R-7-Hydroxywarfarin [cytosol] → R-7-Hydroxywarfarin [periplasm]

958. R-7-Hydroxywarfarin diffusion extracellular to periplasm
   R-7-Hydroxywarfarin [extracellular space] ⇌ R-7-Hydroxywarfarin [periplasm]

959. R-8-Hydroxywarfarin Glucuronate diffusion extracellular to periplasm
   R-8-Hydroxywarfarin Glucuronate [extracellular space] ⇌ R-8-Hydroxywarfarin Glucuronate [periplasm]

960. Glucuronate transport in via proton symport R-8-Hydroxywarfarin Glucuronate, periplasmatic
   R-8-Hydroxywarfarin Glucuronate [periplasm] + H+ [periplasm] → R-8-Hydroxywarfarin Glucuronate [cytosol] + H+ [cytosol]

961. beta-glucuronidase reaction product export R-8-Hydroxywarfarin, periplasmatic
   R-8-Hydroxywarfarin [cytosol] → R-8-Hydroxywarfarin [periplasm]

962. R-8-Hydroxywarfarin diffusion extracellular to periplasm
   R-8-Hydroxywarfarin [extracellular space] ⇌ R-8-Hydroxywarfarin [periplasm]

963. Salicin diffusion extracellular to periplasm
   Salicin [extracellular space] ⇌ Salicin [periplasm]

964. salicin transport via PEP:Pyr PTS, periplasmatic
   Phosphoenolpyruvate [cytosol] + Salicin [periplasm] → Pyruvate [cytosol] + Salicin 6-phosphate [cytosol]

965. D-glucitol diffusion extracellular to periplasm
   D-glucitol [extracellular space] ⇌ D-glucitol [periplasm]

966. D sorbitol transport via PEPPyr PTS, periplasmatic
   Phosphoenolpyruvate [cytosol] + D-glucitol [periplasm] → Pyruvate [cytosol] + D-Sorbitol 6-phosphate [cytosol]

967. beta-glucuronidase reaction product export Sb-611855 (Intermediate Of M3), periplasmatic
   Sb-611855 (Intermediate Of M3) [cytosol] → Sb-611855 (Intermediate Of M3) [periplasm]

968. Sb-611855 (Intermediate Of M3) diffusion extracellular to periplasm
   Sb-611855 (Intermediate Of M3) [extracellular space] ⇌ Sb-611855 (Intermediate Of M3) [periplasm]

969. beta-glucuronidase reaction product export Sb_Y (Intermediate Of M4), periplasmatic
   Sb_Y (Intermediate Of M4) [cytosol] → Sb_Y (Intermediate Of M4) [periplasm]

970. Sb_Y (Intermediate Of M4) diffusion extracellular to periplasm
   Sb_Y (Intermediate Of M4) [extracellular space] ⇌ Sb_Y (Intermediate Of M4) [periplasm]

971. SCH 488128 diffusion extracellular to periplasm
   SCH 488128 [extracellular space] ⇌ SCH 488128 [periplasm]

972. Glucuronate transport in via proton symport SCH 488128, periplasmatic
   H+ [periplasm] + SCH 488128 [periplasm] → H+ [cytosol] + SCH 488128 [cytosol]

973. SCH 57871 Glucuronide diffusion extracellular to periplasm
   SCH 57871 Glucuronide [extracellular space] ⇌ SCH 57871 Glucuronide [periplasm]

974. Glucuronate transport in via proton symport SCH 57871 Glucuronide, periplasmatic
   H+ [periplasm] + SCH 57871 Glucuronide [periplasm] → H+ [cytosol] + SCH 57871 Glucuronide [cytosol]

975. beta-glucuronidase reaction product export SCH 57871, periplasmatic
   SCH 57871 [cytosol] → SCH 57871 [periplasm]

976. SCH 57871 diffusion extracellular to periplasm
   SCH 57871 [extracellular space] ⇌ SCH 57871 [periplasm]

977. selenite diffusion extracellular to periplasm
   selenite [extracellular space] ⇌ selenite [periplasm]

978. selenate diffusion extracellular to periplasm
   selenate [extracellular space] ⇌ selenate [periplasm]

979. D-serine diffusion extracellular to periplasm
   D-serine [extracellular space] ⇌ D-serine [periplasm]

980. d_Serine transport via proton symport, periplasmatic
   H+ [periplasm] + D-serine [periplasm] ⇌ H+ [cytosol] + D-serine [cytosol]

981. L-serine diffusion extracellular to periplasm
   L-serine [extracellular space] ⇌ L-serine [periplasm]

982. Major Facilitator (Mfs) Tcdb:2.A.18.8.1, periplasmatic
   H+ [periplasm] + L-serine [periplasm] → H+ [cytosol] + L-serine [cytosol]

983. Major Facilitator (Mfs) Tcdb:2.A.1.44.1, periplasmatic
   L-serine [periplasm] ⇌ L-serine [cytosol]

984. Nw 1689 Acyl Glucuronide diffusion extracellular to periplasm
   Nw 1689 Acyl Glucuronide [extracellular space] ⇌ Nw 1689 Acyl Glucuronide [periplasm]

985. Glucuronate transport in via proton symport Nw 1689 Acyl Glucuronide, periplasmatic
   H+ [periplasm] + Nw 1689 Acyl Glucuronide [periplasm] → H+ [cytosol] + Nw 1689 Acyl Glucuronide [cytosol]

986. beta-glucuronidase reaction product export Nw 1689 (N-Dealkylated Safinamide), periplasmatic
   Nw 1689 (N-Dealkylated Safinamide) [cytosol] → Nw 1689 (N-Dealkylated Safinamide) [periplasm]

987. Nw 1689 (N-Dealkylated Safinamide) diffusion extracellular to periplasm
   Nw 1689 (N-Dealkylated Safinamide) [extracellular space] ⇌ Nw 1689 (N-Dealkylated Safinamide) [periplasm]

988. Sulfathiazole Glucuronide diffusion extracellular to periplasm
   Sulfathiazole Glucuronide [extracellular space] ⇌ Sulfathiazole Glucuronide [periplasm]

989. Glucuronate transport in via proton symport Sulfathiazole Glucuronide, periplasmatic
   H+ [periplasm] + Sulfathiazole Glucuronide [periplasm] → H+ [cytosol] + Sulfathiazole Glucuronide [cytosol]

990. beta-glucuronidase reaction product export Sulfathiazole, periplasmatic
   Sulfathiazole [cytosol] → Sulfathiazole [periplasm]

991. Sulfathiazole diffusion extracellular to periplasm
   Sulfathiazole [extracellular space] ⇌ Sulfathiazole [periplasm]

992. Siroheme diffusion extracellular to periplasm
   Siroheme [extracellular space] ⇌ Siroheme [periplasm]

993. Siroheme transport via ABC system, periplasmatic
   ATP [cytosol] + H2O [cytosol] + Siroheme [periplasm] → ADP [cytosol] + H+ [cytosol] + phosphate [cytosol] + Siroheme [cytosol]

994. simvastatin-acyl-glucuronide diffusion extracellular to periplasm
   simvastatin-acyl-glucuronide [extracellular space] ⇌ simvastatin-acyl-glucuronide [periplasm]

995. Glucuronate transport in via proton symport simvastatin-acyl-glucuronide, periplasmatic
   H+ [periplasm] + simvastatin-acyl-glucuronide [periplasm] → H+ [cytosol] + simvastatin-acyl-glucuronide [cytosol]

996. 2-Sulfamoylacetylphenol Glucuronide diffusion extracellular to periplasm
   2-Sulfamoylacetylphenol Glucuronide [extracellular space] ⇌ 2-Sulfamoylacetylphenol Glucuronide [periplasm]

997. Glucuronate transport in via proton symport 2-Sulfamoylacetylphenol Glucuronide, periplasmatic
   H+ [periplasm] + 2-Sulfamoylacetylphenol Glucuronide [periplasm] → H+ [cytosol] + 2-Sulfamoylacetylphenol Glucuronide [cytosol]

998. beta-glucuronidase reaction product export 2-Sulfamoylacetylphenol, periplasmatic
   2-Sulfamoylacetylphenol [cytosol] → 2-Sulfamoylacetylphenol [periplasm]

999. 2-Sulfamoylacetylphenol diffusion extracellular to periplasm
   2-Sulfamoylacetylphenol [extracellular space] ⇌ 2-Sulfamoylacetylphenol [periplasm]

1000. beta-glucuronidase reaction product export simvastatin dihydroxy acid form, periplasmatic
   simvastatin dihydroxy acid form [cytosol] → simvastatin dihydroxy acid form [periplasm]

1001. simvastatin dihydroxy acid form diffusion extracellular to periplasm
   simvastatin dihydroxy acid form [extracellular space] ⇌ simvastatin dihydroxy acid form [periplasm]

1002. SN38 glucuronide diffusion extracellular to periplasm
   SN38 glucuronide [extracellular space] ⇌ SN38 glucuronide [periplasm]

1003. Glucuronate transport in via proton symport SN38 glucuronide, periplasmatic
   H+ [periplasm] + SN38 glucuronide [periplasm] → H+ [cytosol] + SN38 glucuronide [cytosol]

1004. beta-glucuronidase reaction product export SN-38 (active metabolite of irinotecan), periplasmatic
   SN-38 [cytosol] → SN-38 [periplasm]

1005. SN-38 diffusion extracellular to periplasm
   SN-38 [extracellular space] ⇌ SN-38 [periplasm]

1006. sulfate diffusion extracellular to periplasm
   sulfate [extracellular space] ⇌ sulfate [periplasm]

1007. sulfate transport in via proton symport, periplasmatic
   H+ [periplasm] + sulfate [periplasm] ⇌ H+ [cytosol] + sulfate [cytosol]

1008. sulfate transport via ABC system, periplasmatic, EC 3.6.3.25
   ATP [cytosol] + H2O [cytosol] + sulfate [periplasm] → ADP [cytosol] + H+ [cytosol] + phosphate [cytosol] + sulfate [cytosol]

1009. Spermidine diffusion extracellular to periplasm
   Spermidine [extracellular space] ⇌ Spermidine [periplasm]

1010. spermidine transport via ABC system, periplasmatic, EC 3.6.3.31
   ATP [cytosol] + H2O [cytosol] + Spermidine [periplasm] → ADP [cytosol] + H+ [cytosol] + phosphate [cytosol] + Spermidine [cytosol]

1011. Sulfinpyrazone Glucuronide diffusion extracellular to periplasm
   Sulfinpyrazone Glucuronide [extracellular space] ⇌ Sulfinpyrazone Glucuronide [periplasm]

1012. Glucuronate transport in via proton symport Sulfinpyrazone Glucuronide, periplasmatic
   H+ [periplasm] + Sulfinpyrazone Glucuronide [periplasm] → H+ [cytosol] + Sulfinpyrazone Glucuronide [cytosol]

1013. Sulfinpyrazone Sulfone Glucuronide diffusion extracellular to periplasm
   Sulfinpyrazone Sulfone Glucuronide [extracellular space] ⇌ Sulfinpyrazone Sulfone Glucuronide [periplasm]

1014. Glucuronate transport in via proton symport Sulfinpyrazone Sulfone Glucuronide, periplasmatic
   H+ [periplasm] + Sulfinpyrazone Sulfone Glucuronide [periplasm] → H+ [cytosol] + Sulfinpyrazone Sulfone Glucuronide [cytosol]

1015. beta-glucuronidase reaction product export Sulfinpyrazone Sulfone, periplasmatic
   Sulfinpyrazone Sulfone [cytosol] → Sulfinpyrazone Sulfone [periplasm]

1016. Sulfinpyrazone Sulfone diffusion extracellular to periplasm
   Sulfinpyrazone Sulfone [extracellular space] ⇌ Sulfinpyrazone Sulfone [periplasm]

1017. beta-glucuronidase reaction product export Sulfinpyrazone, periplasmatic
   Sulfinpyrazone [cytosol] → Sulfinpyrazone [periplasm]

1018. Sulfinpyrazone diffusion extracellular to periplasm
   Sulfinpyrazone [extracellular space] ⇌ Sulfinpyrazone [periplasm]

1019. Sitagliptin M3 (Ether Glucuronide Conjugate Of A Hydroxylated Derivative) diffusion extracellular to periplasm
   Sitagliptin M3 (Ether Glucuronide Conjugate Of A Hydroxylated Derivative) [extracellular space] ⇌ Sitagliptin M3 (Ether Glucuronide Conjugate Of A Hydroxylated Derivative) [periplasm]

1020. Glucuronate transport in via proton symport Sitagliptin M3 (Ether Glucuronide Conjugate Of A Hydroxylated Derivative), periplasm... <Preview truncated at 128 characters>
   H+ [periplasm] + Sitagliptin M3 (Ether Glucuronide Conjugate Of A Hydroxylated Derivative) [periplasm] → H+ [cytosol] + Sitagliptin M3 (Ether Glucuronide Conjugate Of A Hydroxylated Derivative) [cytosol]

1021. Sitagliptin M4 (N-Carbomyl Glucuronide Conjugate) diffusion extracellular to periplasm
   Sitagliptin M4 (N-Carbomyl Glucuronide Conjugate) [extracellular space] ⇌ Sitagliptin M4 (N-Carbomyl Glucuronide Conjugate) [periplasm]

1022. Glucuronate transport in via proton symport Sitagliptin M4 (N-Carbomyl Glucuronide Conjugate), periplasmatic
   H+ [periplasm] + Sitagliptin M4 (N-Carbomyl Glucuronide Conjugate) [periplasm] → H+ [cytosol] + Sitagliptin M4 (N-Carbomyl Glucuronide Conjugate) [cytosol]

1023. beta-glucuronidase reaction product export Sitagliptin, periplasmatic
   Sitagliptin [cytosol] → Sitagliptin [periplasm]

1024. Sitagliptin diffusion extracellular to periplasm
   Sitagliptin [extracellular space] ⇌ Sitagliptin [periplasm]

1025. Sucrose diffusion extracellular to periplasm
   Sucrose [extracellular space] ⇌ Sucrose [periplasm]

1026. sucrose transport via PEP:Pyr PTS, periplasmatic
   Phosphoenolpyruvate [cytosol] + Sucrose [periplasm] → Pyruvate [cytosol] + Sucrose 6-phosphate [cytosol]

1027. sulfoacetate diffusion extracellular to periplasm
   sulfoacetate [extracellular space] ⇌ sulfoacetate [periplasm]

1028. sulfoacetate transport via ABC system, periplasmatic
   ATP [cytosol] + H2O [cytosol] + sulfoacetate [periplasm] → ADP [cytosol] + H+ [cytosol] + phosphate [cytosol] + sulfoacetate [cytosol]

1029. S-4-Hydroxywarfarin Glucuronate diffusion extracellular to periplasm
   S-4-Hydroxywarfarin Glucuronate [extracellular space] ⇌ S-4-Hydroxywarfarin Glucuronate [periplasm]

1030. Glucuronate transport in via proton symport S-4-Hydroxywarfarin Glucuronate, periplasmatic
   S-4-Hydroxywarfarin Glucuronate [periplasm] + H+ [periplasm] → S-4-Hydroxywarfarin Glucuronate [cytosol] + H+ [cytosol]

1031. beta-glucuronidase reaction product export S-4-Hydroxywarfarin, periplasmatic
   S-4-Hydroxywarfarin [cytosol] → S-4-Hydroxywarfarin [periplasm]

1032. S-4-Hydroxywarfarin diffusion extracellular to periplasm
   S-4-Hydroxywarfarin [extracellular space] ⇌ S-4-Hydroxywarfarin [periplasm]

1033. S-6-Hydroxywarfarin Glucuronate diffusion extracellular to periplasm
   S-6-Hydroxywarfarin Glucuronate [extracellular space] ⇌ S-6-Hydroxywarfarin Glucuronate [periplasm]

1034. Glucuronate transport in via proton symport S-6-Hydroxywarfarin Glucuronate, periplasmatic
   S-6-Hydroxywarfarin Glucuronate [periplasm] + H+ [periplasm] → S-6-Hydroxywarfarin Glucuronate [cytosol] + H+ [cytosol]

1035. beta-glucuronidase reaction product export S-6-Hydroxywarfarin, periplasmatic
   S-6-Hydroxywarfarin [cytosol] → S-6-Hydroxywarfarin [periplasm]

1036. S-6-Hydroxywarfarin diffusion extracellular to periplasm
   S-6-Hydroxywarfarin [extracellular space] ⇌ S-6-Hydroxywarfarin [periplasm]

1037. D-Tagaturonate diffusion extracellular to periplasm
   D-Tagaturonate [extracellular space] ⇌ D-Tagaturonate [periplasm]

1038. D-Tagaturonate transport via ABC system, periplasmatic
   ATP [cytosol] + H2O [cytosol] + D-Tagaturonate [periplasm] → ADP [cytosol] + H+ [cytosol] + phosphate [cytosol] + D-Tagaturonate [cytosol]

1039. N-(2-Methyl-3-Chlorophenyl)-Anthranilic Acid diffusion extracellular to periplasm
   N-(2-Methyl-3-Chlorophenyl)-Anthranilic Acid [extracellular space] ⇌ N-(2-Methyl-3-Chlorophenyl)-Anthranilic Acid [periplasm]

1040. Glucuronate transport in via proton symport N-(2-Methyl-3-Chlorophenyl)-Anthranilic Acid, periplasmatic
   H+ [periplasm] + N-(2-Methyl-3-Chlorophenyl)-Anthranilic Acid [periplasm] → H+ [cytosol] + N-(2-Methyl-3-Chlorophenyl)-Anthranilic Acid [cytosol]

1041. Taurine diffusion extracellular to periplasm
   Taurine [extracellular space] ⇌ Taurine [periplasm]

1042. taurine transport via ABC system, periplasmatic, EC 3.6.3.36
   ATP [cytosol] + H2O [cytosol] + Taurine [periplasm] → ADP [cytosol] + H+ [cytosol] + phosphate [cytosol] + Taurine [cytosol]

1043. Taurocholate diffusion extracellular to periplasm
   taurocholate [extracellular space] ⇌ taurocholate [periplasm]

1044. taurochenodeoxycholate diffusion extracellular to periplasm
   taurochenodeoxycholate [extracellular space] ⇌ taurochenodeoxycholate [periplasm]

1045. Taurodeoxycholic acid diffusion extracellular to periplasm
   Taurodeoxycholic acid [extracellular space] ⇌ Taurodeoxycholic acid [periplasm]

1046. Troglitazone Glucuronide diffusion extracellular to periplasm
   Troglitazone Glucuronide [extracellular space] ⇌ Troglitazone Glucuronide [periplasm]

1047. Glucuronate transport in via proton symport Troglitazone Glucuronide, periplasmatic
   H+ [periplasm] + Troglitazone Glucuronide [periplasm] → H+ [cytosol] + Troglitazone Glucuronide [cytosol]

1048. beta-glucuronidase reaction product export Troglitazone, periplasmatic
   Troglitazone [cytosol] → Troglitazone [periplasm]

1049. Troglitazone diffusion extracellular to periplasm
   Troglitazone [extracellular space] ⇌ Troglitazone [periplasm]

1050. Tetrahydrofolate secretion, periplasmatic
   5,6,7,8-Tetrahydrofolate [cytosol] → 5,6,7,8-Tetrahydrofolate [periplasm]

1051. 5,6,7,8-Tetrahydrofolate diffusion extracellular to periplasm
   5,6,7,8-Tetrahydrofolate [extracellular space] ⇌ 5,6,7,8-Tetrahydrofolate [periplasm]

1052. Thiamin diffusion extracellular to periplasm
   Thiamin [extracellular space] ⇌ Thiamin [periplasm]

1053. thiamine transport via ABC system, periplasmatic
   ATP [cytosol] + H2O [cytosol] + Thiamin [periplasm] → ADP [cytosol] + H+ [cytosol] + phosphate [cytosol] + Thiamin [cytosol]

1054. Thiamine export via diffusion, periplasmatic
   Thiamin [cytosol] → Thiamin [periplasm]

1055. L-threonine diffusion extracellular to periplasm
   L-threonine [extracellular space] ⇌ L-threonine [periplasm]

1056. L-threonine reversible transport via proton symport, periplasmatic
   H+ [periplasm] + L-threonine [periplasm] ⇌ H+ [cytosol] + L-threonine [cytosol]

1057. beta-glucuronidase reaction product export thiomethyl-sulphoxide-conjugate-acetaminophen, periplasmatic
   thiomethyl-sulphoxide-conjugate-acetaminophen [cytosol] → thiomethyl-sulphoxide-conjugate-acetaminophen [periplasm]

1058. thiomethyl-sulphoxide-conjugate-acetaminophen diffusion extracellular to periplasm
   thiomethyl-sulphoxide-conjugate-acetaminophen [extracellular space] ⇌ thiomethyl-sulphoxide-conjugate-acetaminophen [periplasm]

1059. Thymidine diffusion extracellular to periplasm
   Thymidine [extracellular space] ⇌ Thymidine [periplasm]

1060. Thymidine Transport in via Proton Symport Reversible, periplasmatic
   H+ [periplasm] + Thymidine [periplasm] ⇌ H+ [cytosol] + Thymidine [cytosol]

1061. Thymidine Transport in via Sodium Symport, periplasmatic
   Sodium [periplasm] + Thymidine [periplasm] → Sodium [cytosol] + Thymidine [cytosol]

1062. beta-glucuronidase reaction product export Tolfenamic Acid 1A, periplasmatic
   Tolfenamic Acid 1A [cytosol] → Tolfenamic Acid 1A [periplasm]

1063. Tolfenamic Acid 1A diffusion extracellular to periplasm
   Tolfenamic Acid 1A [extracellular space] ⇌ Tolfenamic Acid 1A [periplasm]

1064. beta-glucuronidase reaction product export Tolfenamic Acid 1B, periplasmatic
   Tolfenamic Acid 1B [cytosol] → Tolfenamic Acid 1B [periplasm]

1065. Tolfenamic Acid 1B diffusion extracellular to periplasm
   Tolfenamic Acid 1B [extracellular space] ⇌ Tolfenamic Acid 1B [periplasm]

1066. beta-glucuronidase reaction product export Tolfenamic Acid 1X, periplasmatic
   Tolfenamic Acid 1X [cytosol] → Tolfenamic Acid 1X [periplasm]

1067. Tolfenamic Acid 1X diffusion extracellular to periplasm
   Tolfenamic Acid 1X [extracellular space] ⇌ Tolfenamic Acid 1X [periplasm]

1068. beta-glucuronidase reaction product export Tolfenamic Acid 2A, periplasmatic
   Tolfenamic Acid 2A [cytosol] → Tolfenamic Acid 2A [periplasm]

1069. Tolfenamic Acid 2A diffusion extracellular to periplasm
   Tolfenamic Acid 2A [extracellular space] ⇌ Tolfenamic Acid 2A [periplasm]

1070. beta-glucuronidase reaction product export Tolfenamic Acid 2, periplasmatic
   Tolfenamic Acid 2 [cytosol] → Tolfenamic Acid 2 [periplasm]

1071. Tolfenamic Acid 2 diffusion extracellular to periplasm
   Tolfenamic Acid 2 [extracellular space] ⇌ Tolfenamic Acid 2 [periplasm]

1072. beta-glucuronidase reaction product export Tolfenamic Acid 3, periplasmatic
   Tolfenamic Acid 3 [cytosol] → Tolfenamic Acid 3 [periplasm]

1073. Tolfenamic Acid 3 diffusion extracellular to periplasm
   Tolfenamic Acid 3 [extracellular space] ⇌ Tolfenamic Acid 3 [periplasm]

1074. beta-glucuronidase reaction product export Tolfenamic Acid 4, periplasmatic
   Tolfenamic Acid 4 [cytosol] → Tolfenamic Acid 4 [periplasm]

1075. Tolfenamic Acid 4 diffusion extracellular to periplasm
   Tolfenamic Acid 4 [extracellular space] ⇌ Tolfenamic Acid 4 [periplasm]

1076. N-(2-Hydroxymethyl-3-Chlorophenyl)-Anthranilic Acid  diffusion extracellular to periplasm
   N-(2-Hydroxymethyl-3-Chlorophenyl)-Anthranilic Acid [extracellular space] ⇌ N-(2-Hydroxymethyl-3-Chlorophenyl)-Anthranilic Acid [periplasm]

1077. Glucuronate transport in via proton symport N-(2-Hydroxymethyl-3-Chlorophenyl)-Anthranilic Acid, periplasmatic
   H+ [periplasm] + N-(2-Hydroxymethyl-3-Chlorophenyl)-Anthranilic Acid [periplasm] → H+ [cytosol] + N-(2-Hydroxymethyl-3-Chlorophenyl)-Anthranilic Acid [cytosol]

1078. N-(2-Hydroxymethyl-3-Chloro-4-Hydroxyphenyl)-Anthranilic Acid  diffusion extracellular to periplasm
   N-(2-Hydroxymethyl-3-Chloro-4-Hydroxyphenyl)-Anthranilic Acid [extracellular space] ⇌ N-(2-Hydroxymethyl-3-Chloro-4-Hydroxyphenyl)-Anthranilic Acid [periplasm]

1079. Glucuronate transport in via proton symport N-(2-Hydroxymethyl-3-Chloro-4-Hydroxyphenyl)-Anthranilic Acid, periplasmatic
   H+ [periplasm] + N-(2-Hydroxymethyl-3-Chloro-4-Hydroxyphenyl)-Anthranilic Acid [periplasm] → H+ [cytosol] + N-(2-Hydroxymethyl-3-Chloro-4-Hydroxyphenyl)-Anthranilic Acid [cytosol]

1080. N-(2-Formyl-3-Chlorophenyl) Anthranilic Acid  diffusion extracellular to periplasm
   N-(2-Formyl-3-Chlorophenyl) Anthranilic Acid [extracellular space] ⇌ N-(2-Formyl-3-Chlorophenyl) Anthranilic Acid [periplasm]

1081. Glucuronate transport in via proton symport N-(2-Formyl-3-Chlorophenyl) Anthranilic Acid, periplasmatic
   H+ [periplasm] + N-(2-Formyl-3-Chlorophenyl) Anthranilic Acid [periplasm] → H+ [cytosol] + N-(2-Formyl-3-Chlorophenyl) Anthranilic Acid [cytosol]

1082. Tolfenamic Acid M4A diffusion extracellular to periplasm
   Tolfenamic Acid M4A [extracellular space] ⇌ Tolfenamic Acid M4A [periplasm]

1083. Glucuronate transport in via proton symport Tolfenamic Acid M4A, periplasmatic
   H+ [periplasm] + Tolfenamic Acid M4A [periplasm] → H+ [cytosol] + Tolfenamic Acid M4A [cytosol]

1084. N-(2-Methyl-3- Chloro-4-Hydroxyphenyl)-Anthranilic Acid  diffusion extracellular to periplasm
   N-(2-Methyl-3- Chloro-4-Hydroxyphenyl)-Anthranilic Acid [extracellular space] ⇌ N-(2-Methyl-3- Chloro-4-Hydroxyphenyl)-Anthranilic Acid [periplasm]

1085. Glucuronate transport in via proton symport N-(2-Methyl-3- Chloro-4-Hydroxyphenyl)-Anthranilic Acid, periplasmatic
   H+ [periplasm] + N-(2-Methyl-3- Chloro-4-Hydroxyphenyl)-Anthranilic Acid [periplasm] → H+ [cytosol] + N-(2-Methyl-3- Chloro-4-Hydroxyphenyl)-Anthranilic Acid [cytosol]

1086. Tolfenamic Acid M5A diffusion extracellular to periplasm
   Tolfenamic Acid M5A [extracellular space] ⇌ Tolfenamic Acid M5A [periplasm]

1087. Glucuronate transport in via proton symport Tolfenamic Acid M5A, periplasmatic
   H+ [periplasm] + Tolfenamic Acid M5A [periplasm] → H+ [cytosol] + Tolfenamic Acid M5A [cytosol]

1088. Tolfenamic Acid M5B diffusion extracellular to periplasm
   Tolfenamic Acid M5B [extracellular space] ⇌ Tolfenamic Acid M5B [periplasm]

1089. Glucuronate transport in via proton symport Tolfenamic Acid M5B, periplasmatic
   H+ [periplasm] + Tolfenamic Acid M5B [periplasm] → H+ [cytosol] + Tolfenamic Acid M5B [cytosol]

1090. N-(2-Methyl-3-Chloro-5-Hydroxyphenyl)-Anthranilic Acid  diffusion extracellular to periplasm
   N-(2-Methyl-3-Chloro-5-Hydroxyphenyl)-Anthranilic Acid [extracellular space] ⇌ N-(2-Methyl-3-Chloro-5-Hydroxyphenyl)-Anthranilic Acid [periplasm]

1091. Glucuronate transport in via proton symport N-(2-Methyl-3-Chloro-5-Hydroxyphenyl)-Anthranilic Acid, periplasmatic
   H+ [periplasm] + N-(2-Methyl-3-Chloro-5-Hydroxyphenyl)-Anthranilic Acid [periplasm] → H+ [cytosol] + N-(2-Methyl-3-Chloro-5-Hydroxyphenyl)-Anthranilic Acid [cytosol]

1092. beta-glucuronidase reaction product export N-(2-Methyl-3-Chloro-5-Hydroxyphenyl)-Anthranilic Acid, periplasmatic
   N-(2-Methyl-3-Chloro-5-Hydroxyphenyl)-Anthranilic Acid [cytosol] → N-(2-Methyl-3-Chloro-5-Hydroxyphenyl)-Anthranilic Acid [periplasm]

1093. N-(2-Carboxy-3-Chlorophenyl)-Anthranilic Acid  diffusion extracellular to periplasm
   N-(2-Carboxy-3-Chlorophenyl)-Anthranilic Acid [extracellular space] ⇌ N-(2-Carboxy-3-Chlorophenyl)-Anthranilic Acid [periplasm]

1094. Glucuronate transport in via proton symport N-(2-Carboxy-3-Chlorophenyl)-Anthranilic Acid, periplasmatic
   H+ [periplasm] + N-(2-Carboxy-3-Chlorophenyl)-Anthranilic Acid [periplasm] → H+ [cytosol] + N-(2-Carboxy-3-Chlorophenyl)-Anthranilic Acid [cytosol]

1095. N-(2-Methyl-3-Chloro-4-Metoxyphenyl)-Anthranilic Acid  diffusion extracellular to periplasm
   N-(2-Methyl-3-Chloro-4-Metoxyphenyl)-Anthranilic Acid [extracellular space] ⇌ N-(2-Methyl-3-Chloro-4-Metoxyphenyl)-Anthranilic Acid [periplasm]

1096. Glucuronate transport in via proton symport N-(2-Methyl-3-Chloro-4-Metoxyphenyl)-Anthranilic Acid, periplasmatic
   H+ [periplasm] + N-(2-Methyl-3-Chloro-4-Metoxyphenyl)-Anthranilic Acid [periplasm] → H+ [cytosol] + N-(2-Methyl-3-Chloro-4-Metoxyphenyl)-Anthranilic Acid [cytosol]

1097. beta-glucuronidase reaction product export Tolfenamic Acid, periplasmatic
   Tolfenamic Acid [cytosol] → Tolfenamic Acid [periplasm]

1098. Tolfenamic Acid diffusion extracellular to periplasm
   Tolfenamic Acid [extracellular space] ⇌ Tolfenamic Acid [periplasm]

1099. Telmisartan Glucuronide diffusion extracellular to periplasm
   Telmisartan Glucuronide [extracellular space] ⇌ Telmisartan Glucuronide [periplasm]

1100. Glucuronate transport in via proton symport Telmisartan Glucuronide, periplasmatic
   H+ [periplasm] + Telmisartan Glucuronide [periplasm] → H+ [cytosol] + Telmisartan Glucuronide [cytosol]

1101. beta-glucuronidase reaction product export Telmisartan, periplasmatic
   Telmisartan [cytosol] → Telmisartan [periplasm]

1102. Telmisartan diffusion extracellular to periplasm
   Telmisartan [extracellular space] ⇌ Telmisartan [periplasm]

1103. beta-glucuronidase reaction product export thiomethyl-conjugate-acetaminophen, periplasmatic
   thiomethyl-conjugate-acetaminophen [cytosol] → thiomethyl-conjugate-acetaminophen [periplasm]

1104. thiomethyl-conjugate-acetaminophen diffusion extracellular to periplasm
   thiomethyl-conjugate-acetaminophen [extracellular space] ⇌ thiomethyl-conjugate-acetaminophen [periplasm]

1105. Trimethylamine N-oxide diffusion extracellular to periplasm
   Trimethylamine N-oxide [extracellular space] ⇌ Trimethylamine N-oxide [periplasm]

1106. trimethylamine diffusion extracellular to periplasm
   trimethylamine [extracellular space] ⇌ trimethylamine [periplasm]

1107. Tolcapone N-Acetyl Amino Glucuronide diffusion extracellular to periplasm
   Tolcapone N-Acetyl Amino Glucuronide [extracellular space] ⇌ Tolcapone N-Acetyl Amino Glucuronide [periplasm]

1108. Glucuronate transport in via proton symport Tolcapone N-Acetyl Amino Glucuronide, periplasmatic
   H+ [periplasm] + Tolcapone N-Acetyl Amino Glucuronide [periplasm] → H+ [cytosol] + Tolcapone N-Acetyl Amino Glucuronide [cytosol]

1109. beta-glucuronidase reaction product export Tolcapone N-Acetyl Amino Metabolite, periplasmatic
   Tolcapone N-Acetyl Amino Metabolite [cytosol] → Tolcapone N-Acetyl Amino Metabolite [periplasm]

1110. Tolcapone N-Acetyl Amino Metabolite diffusion extracellular to periplasm
   Tolcapone N-Acetyl Amino Metabolite [extracellular space] ⇌ Tolcapone N-Acetyl Amino Metabolite [periplasm]

1111. Tolcapone Amine Glucuronide diffusion extracellular to periplasm
   Tolcapone Amine Glucuronide [extracellular space] ⇌ Tolcapone Amine Glucuronide [periplasm]

1112. Glucuronate transport in via proton symport Tolcapone Amine Glucuronide, periplasmatic
   H+ [periplasm] + Tolcapone Amine Glucuronide [periplasm] → H+ [cytosol] + Tolcapone Amine Glucuronide [cytosol]

1113. beta-glucuronidase reaction product export Tolcapone Amine Derivative, periplasmatic
   Tolcapone Amine Derivative [cytosol] → Tolcapone Amine Derivative [periplasm]

1114. Tolcapone Amine Derivative diffusion extracellular to periplasm
   Tolcapone Amine Derivative [extracellular space] ⇌ Tolcapone Amine Derivative [periplasm]

1115. Tolcapone 3-Beta-D-Glucuronide diffusion extracellular to periplasm
   Tolcapone 3-Beta-D-Glucuronide [extracellular space] ⇌ Tolcapone 3-Beta-D-Glucuronide [periplasm]

1116. Glucuronate transport in via proton symport Tolcapone 3-Beta-D-Glucuronide, periplasmatic
   H+ [periplasm] + Tolcapone 3-Beta-D-Glucuronide [periplasm] → H+ [cytosol] + Tolcapone 3-Beta-D-Glucuronide [cytosol]

1117. beta-glucuronidase reaction product export Tolcapone?Ñ?è, periplasmatic
   Tolcapone [cytosol] → Tolcapone [periplasm]

1118. Tolcapone?Ñ?è diffusion extracellular to periplasm
   Tolcapone [extracellular space] ⇌ Tolcapone [periplasm]

1119. beta-glucuronidase reaction product export Tempol Hydroxylamine, periplasmatic
   Tempol Hydroxylamine [cytosol] → Tempol Hydroxylamine [periplasm]

1120. Tempol Hydroxylamine diffusion extracellular to periplasm
   Tempol Hydroxylamine [extracellular space] ⇌ Tempol Hydroxylamine [periplasm]

1121. Tempol 1-O-Glucuronide And 4-O-Glucoside diffusion extracellular to periplasm
   Tempol 1-O-Glucuronide And 4-O-Glucoside [extracellular space] ⇌ Tempol 1-O-Glucuronide And 4-O-Glucoside [periplasm]

1122. Glucuronate transport in via proton symport Tempol 1-O-Glucuronide And 4-O-Glucoside, periplasmatic
   H+ [periplasm] + Tempol 1-O-Glucuronide And 4-O-Glucoside [periplasm] → H+ [cytosol] + Tempol 1-O-Glucuronide And 4-O-Glucoside [cytosol]

1123. Tempol 4-O-Glucuronide diffusion extracellular to periplasm
   Tempol 4-O-Glucuronide [extracellular space] ⇌ Tempol 4-O-Glucuronide [periplasm]

1124. Glucuronate transport in via proton symport Tempol 4-O-Glucuronide, periplasmatic
   H+ [periplasm] + Tempol 4-O-Glucuronide [periplasm] → H+ [cytosol] + Tempol 4-O-Glucuronide [cytosol]

1125. beta-glucuronidase reaction product export Tempol 4-O-Glucoside, periplasmatic
   Tempol 4-O-Glucoside [cytosol] → Tempol 4-O-Glucoside [periplasm]

1126. Tempol 4-O-Glucoside diffusion extracellular to periplasm
   Tempol 4-O-Glucoside [extracellular space] ⇌ Tempol 4-O-Glucoside [periplasm]

1127. Trehalose diffusion extracellular to periplasm
   Trehalose [extracellular space] ⇌ Trehalose [periplasm]

1128. trehalose transport via PEP:Pyr PTS, periplasmatic, EC 2.7.1.69
   Phosphoenolpyruvate [cytosol] + Trehalose [periplasm] → Pyruvate [cytosol] + alpha,alpha-Trehalose 6-phosphate [cytosol]

1129. L-tryptophan diffusion extracellular to periplasm
   L-tryptophan [extracellular space] ⇌ L-tryptophan [periplasm]

1130. L-tryptophan reversible transport via proton symport, periplasmatic
   H+ [periplasm] + L-tryptophan [periplasm] ⇌ H+ [cytosol] + L-tryptophan [cytosol]

1131. thiomethyl-sulphoxide-acetaminophen-glucuronide diffusion extracellular to periplasm
   thiomethyl-sulphoxide-acetaminophen-glucuronide [extracellular space] ⇌ thiomethyl-sulphoxide-acetaminophen-glucuronide [periplasm]

1132. Glucuronate transport in via proton symport thiomethyl-sulphoxide-acetaminophen-glucuronide, periplasmatic
   H+ [periplasm] + thiomethyl-sulphoxide-acetaminophen-glucuronide [periplasm] → H+ [cytosol] + thiomethyl-sulphoxide-acetaminophen-glucuronide [cytosol]

1133. thiosulfate(2-) diffusion extracellular to periplasm
   thiosulfate(2-) [extracellular space] ⇌ thiosulfate(2-) [periplasm]

1134. thiosulfate transport via ABC system, periplasmatic, EC 3.6.3.25
   ATP [cytosol] + H2O [cytosol] + thiosulfate(2-) [periplasm] → ADP [cytosol] + H+ [cytosol] + phosphate [cytosol] + thiosulfate(2-) [cytosol]

1135. tetradecanoate (n-C14:0) diffusion extracellular to periplasm
   tetradecanoate (n-C14:0) [extracellular space] ⇌ tetradecanoate (n-C14:0) [periplasm]

1136. Tetradecanoate transport via proton symport, periplasmatic
   H+ [periplasm] + tetradecanoate (n-C14:0) [periplasm] → H+ [cytosol] + tetradecanoate (n-C14:0) [cytosol]

1137. L-tyrosine diffusion extracellular to periplasm
   L-tyrosine [extracellular space] ⇌ L-tyrosine [periplasm]

1138. L-tyrosine reversible transport via proton symport, periplasmatic
   H+ [periplasm] + L-tyrosine [periplasm] ⇌ H+ [cytosol] + L-tyrosine [cytosol]

1139. uracil diffusion extracellular to periplasm
   uracil [extracellular space] ⇌ uracil [periplasm]

1140. uracil transport in via proton symport, periplasmatic
   H+ [periplasm] + uracil [periplasm] → H+ [cytosol] + uracil [cytosol]

1141. Uridine diffusion extracellular to periplasm
   Uridine [extracellular space] ⇌ Uridine [periplasm]

1142. Uridine Transport in via Proton Symport Reversible, periplasmatic
   H+ [periplasm] + Uridine [periplasm] ⇌ H+ [cytosol] + Uridine [cytosol]

1143. Uridine Transport in via Sodium Symport, periplasmatic
   Sodium [periplasm] + Uridine [periplasm] → Sodium [cytosol] + Uridine [cytosol]

1144. L-valine diffusion extracellular to periplasm
   L-valine [extracellular space] ⇌ L-valine [periplasm]

1145. L-valine transport via ABC system, periplasmatic
   ATP [cytosol] + H2O [cytosol] + L-valine [periplasm] → ADP [cytosol] + H+ [cytosol] + phosphate [cytosol] + L-valine [cytosol]

1146. L-valine reversible transport via proton symport, periplasmatic
   H+ [periplasm] + L-valine [periplasm] ⇌ H+ [cytosol] + L-valine [cytosol]

1147. Xanthine diffusion extracellular to periplasm
   Xanthine [extracellular space] ⇌ Xanthine [periplasm]

1148. xanthine transport in via proton symport, periplasmatic
   H+ [periplasm] + Xanthine [periplasm] → H+ [cytosol] + Xanthine [cytosol]

1149. aldehydo-D-xylose diffusion extracellular to periplasm
   aldehydo-D-xylose [extracellular space] ⇌ aldehydo-D-xylose [periplasm]

1150. D-xylose transport via ABC system, periplasmatic
   ATP [cytosol] + H2O [cytosol] + aldehydo-D-xylose [periplasm] → ADP [cytosol] + H+ [cytosol] + phosphate [cytosol] + aldehydo-D-xylose [cytosol]

1151. D-Xylose Reversible Transport, periplasmatic
   aldehydo-D-xylose [periplasm] ⇌ aldehydo-D-xylose [cytosol]

1152. Zinc diffusion extracellular to periplasm
   Zinc [extracellular space] ⇌ Zinc [periplasm]

1153. zinc transport via ABC system, periplasmatic, EC 3.6.3.5
   ATP [cytosol] + H2O [cytosol] + Zinc [periplasm] → ADP [cytosol] + H+ [cytosol] + phosphate [cytosol] + Zinc [cytosol]

Subsystem: Transport, periplasmatic